# Cardiolipin Biosynthesis CL(8:0/14:0/i-15:0/i-18:0) (SMP0674685)

Organism: Rattus norvegicus
Category: Metabolite Pathway / Metabolic
Propagated by homology from SMP0230410

## Summary
Cardiolipin (CL) is an important component of the inner mitochondrial membrane where it constitutes about 20% of the total lipid composition. It is essential for the optimal function of numerous enzymes that are involved in mitochondrial energy metabolism (Wikipedia). Cardiolipin biosynthesis occurs mainly in the mitochondria, but there also exists an alternative synthesis route for CDP-diacylglycerol that takes place in the endoplasmic reticulum. This second route may supplement this pathway. All membrane-localized enzymes are coloured dark green in the image. First, dihydroxyacetone phosphate (or glycerone phosphate) from glycolysis is used by the cytosolic enzyme glycerol-3-phosphate dehydrogenase [NAD(+)] to synthesize sn-glycerol 3-phosphate. Second, the mitochondrial outer membrane enzyme glycerol-3-phosphate acyltransferase esterifies an acyl-group to the sn-1 position of sn-glycerol 3-phosphate to form 1-acyl-sn-glycerol 3-phosphate (lysophosphatidic acid or LPA). Third, the enzyme 1-acyl-sn-glycerol-3-phosphate acyltransferase converts LPA into phosphatidic acid (PA or 1,2-diacyl-sn-glycerol 3-phosphate) by esterifying an acyl-group to the sn-2 position of the glycerol backbone. PA is then transferred to the inner mitochondrial membrane to continue cardiolipin synthesis. Fourth, magnesium-dependent phosphatidate cytidylyltransferase catalyzes the conversion of PA into CDP-diacylglycerol. Fifth, CDP-diacylglycerol--glycerol-3-phosphate 3-phosphatidyltransferase synthesizes phosphatidylglycerophosphate (PGP). Sixth, phosphatidylglycerophosphatase and protein-tyrosine phosphatase dephosphorylates PGP to form phosphatidylglycerol (PG). Last, cardiolipin synthase catalyzes the synthesis of cardiolipin by transferring a phosphatidyl group from a second CDP-diacylglycerol to PG. It requires a divalent metal cation cofactor.

## References
PMID 15057822, PMID 22673903, PMID 15489334, PMID 15632090